# Sulfur cycle - Moraxella nonliquefaciens
KEGG pathway mnn01320
Organism: Moraxella nonliquefaciens (Prokaryotes > Bacteria > other Gammaproteobacteria > Moraxella)
Projected from a reference pathway through KEGG orthologs, so not all of it need apply to this organism.
Only part of this genome's gene assignments is listed here.
Class: Pathway map

Reactions
Hydrogen sulfide => L-Cysteine. O-Acetyl-L-serine + Hydrogen sulfide <=> L-Cysteine + Acetate (R00897, EC 2.5.1.47). Catalysed by cysteine synthase: cysK (I6G26_01265).

Modules complete in this genome
Cysteine biosynthesis, serine => cysteine (M00021)
